One subsystem of Path2Models BMID000000142464, a genome-scale metabolic model of Legionella pneumophila subsp. pneumophila (strain Philadelphia 1 / ATCC 33152 / DSM 7513): 4 reactions and 5 genes.
The model assigns no subsystems; reactions are grouped by the KEGG pathway of their KEGG reaction, so a group may be only a fragment of its pathway. Arrows are two-way because the pipeline did not curate directions.

1. Acetyl-CoA:acetyl-CoA C-acetyltransferase, EC 2.3.1.16, 2.3.1.9
   CoA + acetoacetyl-CoA(4-) <=> 2 acetyl-CoA(4-)  (intracellular)
   Genes: LPE509_01362 or LPE509_01599

2. (S)-3-hydroxy-3-methylglutaryl-CoA acetoacetate-lyase (acetyl-CoA-forming), EC 4.1.3.4
   acetoacetate + acetyl-CoA(4-) <=> (3S)-3-hydroxy-3-methylglutaryl-CoA(5-)  (intracellular)
   Genes: LPE509_01357

3. (R)-3-Hydroxybutanoate:NAD+ oxidoreductase, EC 1.1.1.30
   (R)-3-hydroxybutanoate + NAD(+) <=> H(+) + NADH(2-) + acetoacetate  (intracellular)
   Genes: LPE509_00775

4. Acetoacetate carboxy-lyase (acetone-forming), EC 4.1.1.4
   H(+) + acetoacetate <=> CO(2) + acetone  (intracellular)
   Genes: LPE509_02541

Genes: LPE509_01362, LPE509_01599, LPE509_01357, LPE509_02541, LPE509_00775

Subsystem: Synthesis and degradation of ketone bodies